acetaldehyde biosynthesis I in an organism or community that the file does not name
Subsystem of L_lactis_NZ9000 (DriesClose/Validation-PaRMMoSaHN), a genome-scale metabolic model of an organism or community that the file does not name. It holds 17 reactions and 7 genes.

1. Ethanol:NAD+ oxidoreductase (rxn00543_c0), EC 1.1.1.1
   NAD + Ethanol <=> H+ + NADH + Acetaldehyde  (cytosol)
   Genes: KDHFCO_04990 or KDHFCO_12640

2. Glycerol:NAD+ oxidoreductase (rxn00763_c0), EC 1.1.1.1
   NAD + Glycerol <=> H+ + NADH + D-Glyceraldehyde  (cytosol)
   Genes: KDHFCO_01455 or KDHFCO_01865 or KDHFCO_04990 or KDHFCO_06540 or KDHFCO_10675 or KDHFCO_12640

3. Retinol:NAD+ oxidoreductase (rxn01530_c0), EC 1.1.1.1
   NAD + Retinol <=> H+ + NADH + Retinal  (cytosol)
   Genes: KDHFCO_00495 or KDHFCO_04990 or KDHFCO_12640

4. Propane-1,3-diol:NAD+ 1-oxidoreductase (rxn01710_c0), EC 1.1.1.1
   H+ + NADH + Propanal <=> NAD + Optal  (cytosol)
   Genes: KDHFCO_04990 or KDHFCO_12640

5. Phenylethylalcohol:NAD+ oxidoreductase (rxn01902_c0), EC 1.1.1.1
   NAD + 2-phenylethanol <=> H+ + NADH + alpha-Tolualdehyde  (cytosol)
   Genes: KDHFCO_04990 or KDHFCO_12640

6. 4-Hydroxyphenylethanol:NAD+ oxidoreductase (rxn02996_c0), EC 1.1.1.1
   NAD + Tyrosol <=> H+ + NADH + 4-Hydroxyphenylacetaldehyde  (cytosol)
   Genes: KDHFCO_04990 or KDHFCO_12640

7. rxn03282 (rxn03282_c0), EC 1.1.1.1
   NAD + 5beta-Cholestane-3alpha,7alpha,26-triol <=> H+ + NADH + 3alpha,7alpha-Dihydroxy-5beta-cholestan-26-al  (cytosol)
   Genes: KDHFCO_04990 or KDHFCO_12640

8. 3,4-Dihydroxyphenylethyleneglycol:NAD+ oxidoreductase (rxn03333_c0), EC 1.1.1.1
   NAD + 3,4-Dihydroxyphenylethyleneglycol <=> H+ + NADH + 3,4-Dihydroxymandelaldehyde  (cytosol)
   Genes: KDHFCO_04990 or KDHFCO_12640

9. 3-Methylbutanol:NAD(P) oxidoreductase (rxn03955_c0), EC 1.1.1.1
   NAD + Isoamyl alcohol <=> H+ + NADH + 3-Methylbutanal  (cytosol)
   Genes: KDHFCO_04990 or KDHFCO_12640

10. 1-hydroxymethylnaphthalene:NAD+ oxidoreductase (rxn04726_c0), EC 1.1.1.1
   NAD + 1-Naphthalenemethanol <=> H+ + NADH + 1-Naphthaldehyde  (cytosol)
   Genes: KDHFCO_04990 or KDHFCO_12640

11. (2-naphthyl)methanol:NAD+ oxidoreductase (rxn04736_c0), EC 1.1.1.1
   NAD + (2-Naphthyl)methanol <=> H+ + NADH + 2-Naphthaldehyde  (cytosol)
   Genes: KDHFCO_04990 or KDHFCO_12640

12. Trichloroethanol:NAD+ oxidoreductase (rxn04908_c0), EC 1.1.1.1
   H+ + NADH + Chloral hydrate => H2O + NAD + Trichloroethanol  (cytosol)
   Genes: KDHFCO_04990 or KDHFCO_12640

13. alcophosphamide:NAD+ oxidoreductase (rxn11809_c0), EC 1.1.1.1
   H+ + NADH + Aldophosphamide <=> NAD + Alcophosphamide  (cytosol)
   Genes: KDHFCO_04990 or KDHFCO_12640

14. 2-phenyl-1,3-propanediol monocarbamate:NAD+ oxidoreductase (rxn11834_c0), EC 1.1.1.1
   NAD + 2-Phenyl-1,3-propanediol monocarbamate <=> H+ + NADH + 3-Carbamoyl-2-phenylpropionaldehyde  (cytosol)
   Genes: KDHFCO_04990 or KDHFCO_12640

15. 4-hydroxy-5-phenyltetrahydro-1,3-oxazin-2-one:NAD+ oxidoreductase (rxn11838_c0), EC 1.1.1.1
   NAD + 4-Hydroxy-5-phenyltetrahydro-1,3-oxazin-2-one <=> H+ + NADH + 5-Phenyl-1,3-oxazinane-2,4-dione  (cytosol)
   Genes: KDHFCO_04990 or KDHFCO_12640

16. trans-3-Chloro-2-propene-1-ol:NAD+ oxidoreductase (rxn14054_c0), EC 1.1.1.1
   NAD + trans-3-Chloro-2-propene-1-ol <=> H+ + NADH + 3-Chloroallyl aldehyde  (cytosol)
   Genes: KDHFCO_04990 or KDHFCO_12640

17. cis-3-Chloro-2-propene-1-ol:NAD+ oxidoreductase (rxn14089_c0), EC 1.1.1.1
   NAD + cis-3-Chloro-2-propene-1-ol <=> H+ + NADH + cis-3-Chloroallyl aldehyde  (cytosol)
   Genes: KDHFCO_04990 or KDHFCO_12640

Genes: KDHFCO_04990, KDHFCO_12640, KDHFCO_01455, KDHFCO_01865, KDHFCO_06540, KDHFCO_10675, KDHFCO_00495